Biosynthesis of cofactors - Nitrosopumilus oxyclinae
KEGG pathway nox01240
Organism: Nitrosopumilus oxyclinae (Prokaryotes > Archaea > Nitrososphaerota > Nitrosopumilus)
Projected from a reference pathway through KEGG orthologs, so not all of it need apply to this organism.
Class: Pathway map

F420 biosynthesis, archaea (module M00378, complete in this genome)
1. 5-Amino-6-(1-D-ribitylamino)uracil => 5-Amino-5-(4-hydroxybenzyl)-6-(D-ribitylimino)-5,6-dihydrouracil. 5-Amino-6-(1-D-ribitylamino)uracil + L-Tyrosine + S-Adenosyl-L-methionine <=> 5-Amino-5-(4-hydroxybenzyl)-6-(D-ribitylimino)-5,6-dihydrouracil + Iminoglycine + L-Methionine + 5'-Deoxyadenosine (R12161, EC 2.5.1.147). Catalysed by 5-amino-6-(D-ribitylamino)uracil---L-tyrosine 4-hydroxyphenyl transferase: cofH (C5F49_05910).
2. 5-Amino-5-(4-hydroxybenzyl)-6-(D-ribitylimino)-5,6-dihydrouracil => 7,8-Didemethyl-8-hydroxy-5-deazariboflavin. 5-Amino-5-(4-hydroxybenzyl)-6-(D-ribitylimino)-5,6-dihydrouracil + S-Adenosyl-L-methionine <=> 7,8-Didemethyl-8-hydroxy-5-deazariboflavin + Ammonia + L-Methionine + 5'-Deoxyadenosine (R12162, EC 4.3.1.32). Catalysed by 7,8-didemethyl-8-hydroxy-5-deazariboflavin synthase: C5F49_05905.
3. New starting compound: (2S)-2-Phospholactate => (2S)-Lactyl-2-diphospho-5'-guanosine. (2S)-2-Phospholactate + GTP <=> (2S)-Lactyl-2-diphospho-5'-guanosine + Diphosphate (R09397, EC 2.7.7.68). Catalysed by 2-phospho-L-lactate/phosphoenolpyruvate guanylyltransferase: cofC (C5F49_05790).
4. (2S)-Lactyl-2-diphospho-5'-guanosine + 7,8-Didemethyl-8-hydroxy-5-deazariboflavin => Coenzyme F420-0. 7,8-Didemethyl-8-hydroxy-5-deazariboflavin + (2S)-Lactyl-2-diphospho-5'-guanosine <=> Coenzyme F420-0 + GMP (R09398, EC 2.7.8.28). Catalysed by LPPG:FO 2-phospho-L-lactate transferase: C5F49_05785.
5. Coenzyme F420-0 => Coenzyme F420-1. Coenzyme F420-0 + GTP + L-Glutamate <=> Coenzyme F420-1 + GDP + Orthophosphate (R09399, EC 6.3.2.31). Catalysed by coenzyme F420-0:L-glutamate ligase / coenzyme F420-1:gamma-L-glutamate ligase: cofE (C5F49_05620).
6. Coenzyme F420-1 => Coenzyme F420. Coenzyme F420-1 + GTP + L-Glutamate <=> Coenzyme F420 + GDP + Orthophosphate (R09400, EC 6.3.2.34). Catalysed by coenzyme F420-0:L-glutamate ligase / coenzyme F420-1:gamma-L-glutamate ligase: cofE.

Pyrimidine ribonucleotide biosynthesis, UMP => UDP/UTP,CDP/CTP (module M00052, complete in this genome)
1. UMP <=> UDP. ATP + UMP <=> ADP + UDP (R00158, EC 2.7.4.22). Catalysed by uridylate kinase: pyrH (C5F49_08640).
2. UDP <=> UTP. ATP + UDP <=> ADP + UTP (R00156, EC 2.7.4.6). Catalysed by nucleoside-diphosphate kinase: C5F49_01115.
3. UTP => CTP. ATP + UTP + Ammonia <=> ADP + Orthophosphate + CTP (R00571, EC 6.3.4.2). Catalysed by CTP synthase: pyrG (C5F49_04055). Alternatively: ATP + UTP + L-Glutamine + H2O <=> ADP + Orthophosphate + CTP + L-Glutamate (R00573, EC 6.3.4.2). Catalysed by CTP synthase: pyrG.
4. CTP <=> CDP. ATP + CDP <=> ADP + CTP (R00570, EC 2.7.4.6). Catalysed by nucleoside-diphosphate kinase: C5F49_01115.

Thiamine biosynthesis, archaea, AIR (+ NAD+) => TMP/TPP (module M00896, complete in this genome)
1. Glycine + NAD+ => ADP-5-ethyl-4-methylthiazole-2-carboxylate. NAD+ + Glycine + Hydrogen sulfide <=> Nicotinamide + ADP-5-ethyl-4-methylthiazole-2-carboxylate + 3 H2O (R12026, EC 2.4.2.59). Catalysed by sulfide-dependent adenosine diphosphate thiazole synthase: C5F49_05585.
2. ADP-5-ethyl-4-methylthiazole-2-carboxylate => 2-(2-Carboxy-4-methylthiazol-5-yl)ethyl phosphate. Reaction R10711. No gene is listed for this step.
3. New starting compound: Aminoimidazole ribotide => 4-Amino-2-methyl-5-(phosphooxymethyl)pyrimidine. Aminoimidazole ribotide + S-Adenosyl-L-methionine <=> 4-Amino-2-methyl-5-(phosphooxymethyl)pyrimidine + 5'-Deoxyadenosine + L-Methionine + Formate + CO (R03472, EC 4.1.99.17). Catalysed by phosphomethylpyrimidine synthase: C5F49_02975.
4. 4-Amino-2-methyl-5-(phosphooxymethyl)pyrimidine => 4-Amino-5-hydroxymethyl-2-methylpyrimidine diphosphate. ATP + 4-Amino-2-methyl-5-(phosphooxymethyl)pyrimidine <=> ADP + 4-Amino-5-hydroxymethyl-2-methylpyrimidine diphosphate (R04509, EC 2.7.4.7). Catalysed by hydroxymethylpyrimidine kinase / phosphomethylpyrimidine kinase / thiamine-phosphate diphosphorylase: thiD (C5F49_02960).
5. 4-Amino-5-hydroxymethyl-2-methylpyrimidine diphosphate + 2-(2-Carboxy-4-methylthiazol-5-yl)ethyl phosphate => Thiamin monophosphate. 4-Amino-5-hydroxymethyl-2-methylpyrimidine diphosphate + 2-(2-Carboxy-4-methylthiazol-5-yl)ethyl phosphate <=> Thiamin monophosphate + Diphosphate + CO2 (R10712, EC 2.5.1.3). Catalysed by hydroxymethylpyrimidine kinase / phosphomethylpyrimidine kinase / thiamine-phosphate diphosphorylase: thiD.
6. Thiamin monophosphate => Thiamin diphosphate. ATP + Thiamin monophosphate <=> ADP + Thiamin diphosphate (R00617, EC 2.7.4.16). Catalysed by thiamine-monophosphate kinase: thiL (C5F49_07515).

Adenine ribonucleotide biosynthesis, IMP => ADP,ATP (module M00049, complete in this genome)
1. IMP => N6-(1,2-Dicarboxyethyl)-AMP. GTP + IMP + L-Aspartate <=> GDP + Orthophosphate + N6-(1,2-Dicarboxyethyl)-AMP (R01135, EC 6.3.4.4). Catalysed by adenylosuccinate synthase: C5F49_07415.
2. N6-(1,2-Dicarboxyethyl)-AMP => AMP. N6-(1,2-Dicarboxyethyl)-AMP <=> Fumarate + AMP (R01083, EC 4.3.2.2). Catalysed by adenylosuccinate lyase: purB (C5F49_07560).
3. AMP => ADP. ATP + AMP <=> 2 ADP (R00127, EC 2.7.4.3). Catalysed by adenylate kinase: C5F49_02120; adenylate kinase: C5F49_07930.
4. ADP => ATP. ATP + NDP <=> ADP + Nucleoside triphosphate (R00331, EC 2.7.4.6). Catalysed by nucleoside-diphosphate kinase: C5F49_01115.

Cobalamin biosynthesis, anaerobic, uroporphyrinogen III => sirohydrochlorin => cobyrinate a,c-diamide (module M00924, partly present)
1. Uroporphyrinogen III => Precorrin 2. 2 S-Adenosyl-L-methionine + Uroporphyrinogen III <=> 2 S-Adenosyl-L-homocysteine + Precorrin 2 (R03194, EC 2.1.1.107). Catalysed by uroporphyrin-III C-methyltransferase: cobA (C5F49_02650).
2. Precorrin 2 => Sirohydrochlorin. Precorrin 2 + NAD+ <=> Sirohydrochlorin + NADH + H+ (R03947, EC 1.3.1.76). Catalysed by precorrin-2 dehydrogenase: C5F49_02775.
3. Sirohydrochlorin => Cobalt-sirohydrochlorin. Reaction R05807. No gene is listed for this step.
4. Cobalt-sirohydrochlorin => Cobalt-factor III. Cobalt-sirohydrochlorin + S-Adenosyl-L-methionine <=> Cobalt-factor III + S-Adenosyl-L-homocysteine (R05808, EC 2.1.1.151). Catalysed by precorrin-2/cobalt-factor-2 C20-methyltransferase: cobI (C5F49_00315).
5. Cobalt-factor III => Cobalt-precorrin 4. S-Adenosyl-L-methionine + Cobalt-factor III + Reduced acceptor <=> S-Adenosyl-L-homocysteine + Cobalt-precorrin 4 + Acceptor (R11580, EC 2.1.1.272). Catalysed by precorrin-3B C17-methyltransferase / cobalt-factor III methyltransferase: cobJ (C5F49_08945).
6. Cobalt-precorrin 4 => Cobalt-precorrin 5A. Cobalt-precorrin 4 + S-Adenosyl-L-methionine <=> Cobalt-precorrin 5A + S-Adenosyl-L-homocysteine (R05810, EC 2.1.1.271). Catalysed by precorrin-4/cobalt-precorrin-4 C11-methyltransferase: cbiF (C5F49_00310).
7. Cobalt-precorrin 5A => Cobalt-precorrin 5B. Cobalt-precorrin 5A + H2O <=> Cobalt-precorrin 5B + Acetaldehyde (R07772, EC 3.7.1.12). Catalysed by cobalt-precorrin 5A hydrolase: C5F49_00495.
8. Cobalt-precorrin 5B => Cobalt-precorrin 6. Cobalt-precorrin 5B + S-Adenosyl-L-methionine <=> Cobalt-precorrin 6 + S-Adenosyl-L-homocysteine (R07773, EC 2.1.1.195). Catalysed by cobalt-precorrin-5B (C1)-methyltransferase: C5F49_00500.
9. Cobalt-precorrin 6 => Cobalt-dihydro-precorrin 6. Reaction R05812. No gene is listed for this step.
10. Cobalt-dihydro-precorrin 6 => Cobalt-precorrin 7. Cobalt-dihydro-precorrin 6 + S-Adenosyl-L-methionine <=> Cobalt-precorrin 7 + S-Adenosyl-L-homocysteine + CO2 (R07774, EC 2.1.1.196). Catalysed by cobalt-precorrin-6B (C15)-methyltransferase: cbiT (C5F49_00320).
11. Cobalt-precorrin 7 => Cobalt-precorrin 8. Cobalt-precorrin 7 + S-Adenosyl-L-methionine <=> Cobalt-precorrin 8 + S-Adenosyl-L-homocysteine (R07775, EC 2.1.1.289). Catalysed by cobalt-precorrin-7 (C5)-methyltransferase: cbiE (C5F49_00025).
12. Cobalt-precorrin 8 <=> Cobyrinate (R05814, EC 5.4.99.60). Catalysed by precorrin-8X/cobalt-precorrin-8 methylmutase: C5F49_00485.
13. Cobyrinate => Cob(II)yrinate a,c diamide. Cobyrinate + 2 L-Glutamine + 2 ATP + 2 H2O <=> Cob(II)yrinate a,c diamide + 2 L-Glutamate + 2 ADP + 2 Orthophosphate (R05815, EC 6.3.5.11). Catalysed by cobyrinic acid a,c-diamide synthase: C5F49_00480.

Siroheme biosynthesis, glutamyl-tRNA => siroheme (module M00846, partly present)
1. L-Glutamyl-tRNA(Glu) => (S)-4-Amino-5-oxopentanoate. L-Glutamyl-tRNA(Glu) + NADPH + H+ <=> (S)-4-Amino-5-oxopentanoate + tRNA(Glu) + NADP+ (R04109, EC 1.2.1.70). Catalysed by glutamyl-tRNA reductase: C5F49_01415, hemA (C5F49_02770).
2. (S)-4-Amino-5-oxopentanoate => 5-Aminolevulinate. 5-Aminolevulinate <=> (S)-4-Amino-5-oxopentanoate (R02272, EC 5.4.3.8). Catalysed by glutamate-1-semialdehyde 2,1-aminomutase: hemL (C5F49_02640), C5F49_03520.
3. 5-Aminolevulinate => Porphobilinogen. 2 5-Aminolevulinate <=> Porphobilinogen + 2 H2O (R00036, EC 4.2.1.24). Catalysed by porphobilinogen synthase: C5F49_02765.
4. Porphobilinogen => Hydroxymethylbilane. 4 Porphobilinogen + H2O <=> Hydroxymethylbilane + 4 Ammonia (R00084, EC 2.5.1.61). Catalysed by hydroxymethylbilane synthase: C5F49_02645.
5. Hydroxymethylbilane => Uroporphyrinogen III. Hydroxymethylbilane <=> Uroporphyrinogen III + H2O (R03165, EC 4.2.1.75). Catalysed by uroporphyrinogen-III synthase: C5F49_02655.
6. Uroporphyrinogen III => Precorrin 2. Reaction R03194 (cobA), as in step 1 of module M00924.
7. Precorrin 2 => Sirohydrochlorin. Reaction R03947 (C5F49_02775), as in step 2 of module M00924.
8. Sirohydrochlorin => Siroheme. Reaction R02864. No gene is listed for this step.

Coenzyme A biosynthesis, archaea, 2-oxoisovalerate => 4-phosphopantoate => CoA (module M00914, partly present)
1. 3-Methyl-2-oxobutanoic acid => 2-Dehydropantoate. 5,10-Methylenetetrahydrofolate + 3-Methyl-2-oxobutanoic acid + H2O <=> Tetrahydrofolate + 2-Dehydropantoate (R01226, EC 2.1.2.11). Catalysed by 3-methyl-2-oxobutanoate hydroxymethyltransferase: panB (C5F49_08720).
2. 2-Dehydropantoate => (R)-Pantoate. Reaction R02472. No gene is listed for this step.
3. (R)-Pantoate => (R)-4-Phosphopantoate. ATP + (R)-Pantoate <=> ADP + (R)-4-Phosphopantoate (R09378, EC 2.7.1.169). Catalysed by pantoate kinase: C5F49_08710.
4. (R)-4-Phosphopantoate => D-4'-Phosphopantothenate. ATP + (R)-4-Phosphopantoate + beta-Alanine <=> AMP + Diphosphate + D-4'-Phosphopantothenate (R09379, EC 6.3.2.36). Catalysed by 4-phosphopantoate---beta-alanine ligase: C5F49_08715.
5. D-4'-Phosphopantothenate => (R)-4'-Phosphopantothenoyl-L-cysteine. CTP + D-4'-Phosphopantothenate + L-Cysteine <=> CMP + Diphosphate + (R)-4'-Phosphopantothenoyl-L-cysteine (R04231, EC 6.3.2.5). Catalysed by phosphopantothenoylcysteine decarboxylase / phosphopantothenate---cysteine ligase: coaBC (C5F49_08725).
6. (R)-4'-Phosphopantothenoyl-L-cysteine => Pantetheine 4'-phosphate. (R)-4'-Phosphopantothenoyl-L-cysteine <=> Pantetheine 4'-phosphate + CO2 (R03269, EC 4.1.1.36). Catalysed by phosphopantothenoylcysteine decarboxylase / phosphopantothenate---cysteine ligase: coaBC.
7. Pantetheine 4'-phosphate => Dephospho-CoA. ATP + Pantetheine 4'-phosphate <=> Diphosphate + Dephospho-CoA (R03035, EC 2.7.7.3). Catalysed by pantetheine-phosphate adenylyltransferase: C5F49_07700.
8. Dephospho-CoA => CoA. GTP + Dephospho-CoA <=> GDP + CoA (R12608, EC 2.7.1.237). Catalysed by GTP-dependent dephospho-CoA kinase: C5F49_06715.

Cobalamin biosynthesis, aerobic, uroporphyrinogen III => precorrin 2 => cobyrinate a,c-diamide (module M00925, partly present)
1. Uroporphyrinogen III => Precorrin 2. Reaction R03194 (cobA), as in step 1 of module M00924.
2. Precorrin 2 => Precorrin 3A. S-Adenosyl-L-methionine + Precorrin 2 <=> S-Adenosyl-L-homocysteine + Precorrin 3A + H+ (R03948, EC 2.1.1.130). Catalysed by precorrin-2/cobalt-factor-2 C20-methyltransferase: cobI.
3. Precorrin 3A => Precorrin 3B. Reaction R05217. No gene is listed for this step.
4. Precorrin 3B => Precorrin 4. S-Adenosyl-L-methionine + Precorrin 3B <=> S-Adenosyl-L-homocysteine + Precorrin 4 (R05180, EC 2.1.1.131). Catalysed by precorrin-3B C17-methyltransferase / cobalt-factor III methyltransferase: cobJ.
5. Precorrin 4 => Precorrin 5. S-Adenosyl-L-methionine + Precorrin 4 <=> S-Adenosyl-L-homocysteine + Precorrin 5 (R05181, EC 2.1.1.133). Catalysed by precorrin-4/cobalt-precorrin-4 C11-methyltransferase: cbiF.
6. Precorrin 5 => Precorrin 6X. Reaction R05219. No gene is listed for this step.
7. Precorrin 6X => Precorrin 6Y. Reaction R05150. No gene is listed for this step.
8. Precorrin 6Y => Precorrin 8X. Reaction R05149. No gene is listed for this step.
9. Precorrin 8X <=> Hydrogenobyrinate (R05177, EC 5.4.99.61). Catalysed by precorrin-8X/cobalt-precorrin-8 methylmutase: C5F49_00485.
10. Hydrogenobyrinate => Hydrogenobyrinate a,c diamide. Hydrogenobyrinate + 2 L-Glutamine + 2 ATP + 2 H2O <=> Hydrogenobyrinate a,c diamide + 2 Orthophosphate + 2 L-Glutamate + 2 ADP (R05224, EC 6.3.5.9). Catalysed by cobyrinic acid a,c-diamide synthase: C5F49_00480.
11. Hydrogenobyrinate a,c diamide => Cob(II)yrinate a,c diamide. Reaction R05227. No gene is listed for this step.

De novo pyrimidine biosynthesis, glutamine (+ PRPP) => UMP (module M00051, partly present)
1. L-Glutamine => Carbamoyl phosphate. 2 ATP + L-Glutamine + HCO3- + H2O <=> 2 ADP + Orthophosphate + L-Glutamate + Carbamoyl phosphate (R00575, EC 6.3.5.5). Catalysed by carbamoyl-phosphate synthase large subunit: C5F49_06165; carbamoyl-phosphate synthase small subunit: C5F49_06170.
2. Carbamoyl phosphate => N-Carbamoyl-L-aspartate. Carbamoyl phosphate + L-Aspartate <=> Orthophosphate + N-Carbamoyl-L-aspartate (R01397, EC 2.1.3.2). Catalysed by aspartate carbamoyltransferase catalytic subunit: C5F49_08550; aspartate carbamoyltransferase regulatory subunit: C5F49_08555.
3. N-Carbamoyl-L-aspartate => (S)-Dihydroorotate. Reaction R01993. No gene is listed for this step.
4. (S)-Dihydroorotate => Orotate. (S)-Dihydroorotate + NAD+ <=> Orotate + H+ + NADH (R01869, EC 1.3.1.14). Catalysed by dihydroorotate dehydrogenase electron transfer subunit: C5F49_07265; dihydroorotate dehydrogenase (NAD+) catalytic subunit: C5F49_07270.
5. Orotate + 5-Phospho-alpha-D-ribose 1-diphosphate => Orotidine 5'-phosphate. Orotidine 5'-phosphate + Diphosphate <=> Orotate + 5-Phospho-alpha-D-ribose 1-diphosphate (R01870, EC 2.4.2.10). Catalysed by orotate phosphoribosyltransferase: C5F49_01545.
6. Orotidine 5'-phosphate => UMP. Orotidine 5'-phosphate <=> UMP + CO2 (R00965, EC 4.1.1.23). Catalysed by orotidine-5'-phosphate decarboxylase: pyrF (C5F49_07405).

NAD biosynthesis, aspartate => quinolinate => NAD (module M00115, partly present)
1. L-Aspartate => Iminoaspartate. L-Aspartate + NAD+ <=> Iminoaspartate + NADH + H+ (R07410, EC 1.4.1.21). Catalysed by aspartate dehydrogenase: C5F49_06750. Alternatively: L-Aspartate + NADP+ <=> Iminoaspartate + NADPH + H+ (R07407, EC 1.4.1.21). Catalysed by aspartate dehydrogenase: C5F49_06750.
2. Iminoaspartate => Quinolinate. Quinolinate + 2 H2O + Orthophosphate <=> Iminoaspartate + Glycerone phosphate (R04292, EC 2.5.1.72). Catalysed by quinolinate synthase: C5F49_06745.
3. Quinolinate => Nicotinate D-ribonucleotide. Nicotinate D-ribonucleotide + Diphosphate + CO2 <=> Quinolinate + 5-Phospho-alpha-D-ribose 1-diphosphate (R03348, EC 2.4.2.19). Catalysed by nicotinate-nucleotide pyrophosphorylase (carboxylating): nadC (C5F49_06735).
4. Nicotinate D-ribonucleotide => Deamino-NAD+. Reaction R03005. No gene is listed for this step.
5. Deamino-NAD+ => NAD+. ATP + Deamino-NAD+ + Ammonia <=> AMP + Diphosphate + NAD+ (R00189, EC 6.3.1.5). Catalysed by NAD+ synthase: C5F49_03685.

Cobalamin biosynthesis, cobyrinate a,c-diamide => cobalamin (module M00122, partly present)
1. Cob(II)yrinate a,c diamide => Adenosyl cobyrinate a,c diamide. 2 ATP + 2 Cob(II)yrinate a,c diamide + [Reduced NADPH---hemoprotein reductase] <=> 2 Triphosphate + 2 Adenosyl cobyrinate a,c diamide + [Oxidized NADPH---hemoprotein reductase] (R12184, EC 2.5.1.17). Catalysed by cob(I)alamin adenosyltransferase: C5F49_04480; cob(I)alamin adenosyltransferase: cobO (C5F49_00475).
2. Adenosyl cobyrinate a,c diamide => Adenosyl cobyrinate hexaamide. Adenosyl cobyrinate a,c diamide + 4 L-Glutamine + 4 ATP + 4 H2O <=> Adenosyl cobyrinate hexaamide + 4 L-Glutamate + 4 Orthophosphate + 4 ADP (R05225, EC 6.3.5.10). Catalysed by adenosylcobyric acid synthase: C5F49_08190.
3. Adenosyl cobyrinate hexaamide => Adenosyl cobinamide. ATP + Adenosyl cobyrinate hexaamide + (R)-1-Aminopropan-2-ol <=> ADP + Orthophosphate + Adenosyl cobinamide (R07302, EC 6.3.1.10). Catalysed by adenosylcobinamide-phosphate synthase: C5F49_08185.
4. Adenosyl cobinamide => Adenosyl cobinamide phosphate. Reaction R05221 or R06558. No gene is listed for this step.
  Alternative to steps 3-4: Adenosyl cobyrinate hexaamide => Adenosyl cobinamide phosphate. Adenosyl cobyrinate hexaamide + D-1-Aminopropan-2-ol O-phosphate + ATP <=> Adenosyl cobinamide phosphate + ADP + Orthophosphate (R06529, EC 6.3.1.10). Catalysed by adenosylcobinamide-phosphate synthase: C5F49_08185.
5. Adenosyl cobinamide phosphate => Adenosine-GDP-cobinamide. Reaction R05222. No gene is listed for this step.
6. New starting compound: Dimethylbenzimidazole => N1-(5-Phospho-alpha-D-ribosyl)-5,6-dimethylbenzimidazole. Reaction R04148. No gene is listed for this step.
7. N1-(5-Phospho-alpha-D-ribosyl)-5,6-dimethylbenzimidazole => alpha-Ribazole. Reaction R04594. No gene is listed for this step.
8. Adenosine-GDP-cobinamide + alpha-Ribazole => Cobamide coenzyme. Cobamide coenzyme + GMP <=> Adenosine-GDP-cobinamide + alpha-Ribazole (R05223, EC 2.7.8.26). Catalysed by adenosylcobinamide-GDP ribazoletransferase: cobS (C5F49_08180).

Riboflavin biosynthesis, fungi, GTP => riboflavin/FMN/FAD (module M00911, partly present)
1. GTP => 2,5-Diamino-6-(5-phospho-D-ribosylamino)pyrimidin-4(3H)-one. Reaction R00425. No gene is listed for this step.
2. 2,5-Diamino-6-(5-phospho-D-ribosylamino)pyrimidin-4(3H)-one => 2,5-Diamino-6-(5-phospho-D-ribitylamino)pyrimidin-4(3H)-one. 2,5-Diamino-6-(5-phospho-D-ribosylamino)pyrimidin-4(3H)-one + NADH + H+ <=> 2,5-Diamino-6-(5-phospho-D-ribitylamino)pyrimidin-4(3H)-one + NAD+ (R09375, EC 1.1.1.302). Catalysed by 2,5-diamino-6-(ribosylamino)-4(3H)-pyrimidinone 5'-phosphate reductase: C5F49_08335. Alternatively: 2,5-Diamino-6-(5-phospho-D-ribosylamino)pyrimidin-4(3H)-one + NADPH + H+ <=> 2,5-Diamino-6-(5-phospho-D-ribitylamino)pyrimidin-4(3H)-one + NADP+ (R09376, EC 1.1.1.302). Catalysed by 2,5-diamino-6-(ribosylamino)-4(3H)-pyrimidinone 5'-phosphate reductase: C5F49_08335.
3. 2,5-Diamino-6-(5-phospho-D-ribitylamino)pyrimidin-4(3H)-one => 5-Amino-6-(5'-phospho-D-ribitylamino)uracil. Reaction R09377. No gene is listed for this step.
4. 5-Amino-6-(5'-phospho-D-ribitylamino)uracil => 5-Amino-6-(1-D-ribitylamino)uracil. Reaction R07280. No gene is listed for this step.
5. New starting compound: D-Ribulose 5-phosphate => L-3,4-Dihydroxybutan-2-one 4-phosphate. D-Ribulose 5-phosphate <=> L-3,4-Dihydroxybutan-2-one 4-phosphate + Formate (R07281, EC 4.1.99.12). Catalysed by 3,4-dihydroxy 2-butanone 4-phosphate synthase: ribB (C5F49_08355).
6. 5-Amino-6-(1-D-ribitylamino)uracil + L-3,4-Dihydroxybutan-2-one 4-phosphate => 6,7-Dimethyl-8-(D-ribityl)lumazine. 5-Amino-6-(1-D-ribitylamino)uracil + L-3,4-Dihydroxybutan-2-one 4-phosphate <=> 6,7-Dimethyl-8-(D-ribityl)lumazine + 2 H2O + Orthophosphate (R04457, EC 2.5.1.78). Catalysed by 6,7-dimethyl-8-ribityllumazine synthase: C5F49_08350.
7. 6,7-Dimethyl-8-(D-ribityl)lumazine => Riboflavin. 2 6,7-Dimethyl-8-(D-ribityl)lumazine <=> Riboflavin + 5-Amino-6-(1-D-ribitylamino)uracil (R00066, EC 2.5.1.9). Catalysed by riboflavin synthase: C5F49_08360.
8. Riboflavin => FMN. Reaction R00549. No gene is listed for this step.
9. FMN => FAD. Reaction R00161. No gene is listed for this step.

C1-unit interconversion, prokaryotes (module M00140, partly present)
1. Tetrahydrofolate => 5,10-Methylenetetrahydrofolate. 5,10-Methylenetetrahydrofolate + Glycine + H2O <=> Tetrahydrofolate + L-Serine (R00945, EC 2.1.2.1). Catalysed by glycine hydroxymethyltransferase: C5F49_09170.
2. 5,10-Methylenetetrahydrofolate <=> 5,10-Methenyltetrahydrofolate. 5,10-Methylenetetrahydrofolate + NADP+ <=> 5,10-Methenyltetrahydrofolate + NADPH (R01220, EC 1.5.1.5). Catalysed by methylenetetrahydrofolate dehydrogenase (NADP+) / methenyltetrahydrofolate cyclohydrolase: C5F49_06340.
3. 5,10-Methenyltetrahydrofolate <=> 10-Formyltetrahydrofolate. 5,10-Methenyltetrahydrofolate + H2O <=> 10-Formyltetrahydrofolate + H+ (R01655, EC 3.5.4.9). Catalysed by methylenetetrahydrofolate dehydrogenase (NADP+) / methenyltetrahydrofolate cyclohydrolase: C5F49_06340.
4. 10-Formyltetrahydrofolate => Tetrahydrofolate. Reaction R00943. No gene is listed for this step.

Biotin biosynthesis, pimeloyl-ACP/CoA => biotin (module M00123, partly present)
1. Pimeloyl-[acyl-carrier protein] => 8-Amino-7-oxononanoate. Reaction R10124. No gene is listed for this step.
2. New starting compound: Pimeloyl-CoA => 8-Amino-7-oxononanoate. Reaction R03210. No gene is listed for this step.
3. 8-Amino-7-oxononanoate => 7,8-Diaminononanoate. S-Adenosyl-L-methionine + 8-Amino-7-oxononanoate <=> S-Adenosyl-4-methylthio-2-oxobutanoate + 7,8-Diaminononanoate (R03231, EC 2.6.1.62). Catalysed by adenosylmethionine---8-amino-7-oxononanoate aminotransferase: bioA (C5F49_04685).
4. 7,8-Diaminononanoate => Dethiobiotin. ATP + 7,8-Diaminononanoate + CO2 <=> ADP + Orthophosphate + Dethiobiotin (R03182, EC 6.3.3.3). Catalysed by dethiobiotin synthetase: bioD (C5F49_04680).
5. Dethiobiotin => Biotin. Dethiobiotin + Sulfur donor + 2 S-Adenosyl-L-methionine + 2 e- + 2 H+ <=> Biotin + 2 L-Methionine + 2 5'-Deoxyadenosine (R01078, EC 2.8.1.6). Catalysed by biotin synthase: bioB (C5F49_04690).

Menaquinone biosynthesis, modified futalosine pathway (module M00931, partly present)
1. Chorismate => 3-[(1-Carboxyvinyl)oxy]benzoate. Reaction R10666. No gene is listed for this step.
2. 3-[(1-Carboxyvinyl)oxy]benzoate => 6-Amino-6-deoxyfutalosine. S-Adenosyl-L-methionine + 3-[(1-Carboxyvinyl)oxy]benzoate + H2O <=> 6-Amino-6-deoxyfutalosine + L-Methionine + HCO3- (R10667, EC 2.5.1.120). Catalysed by aminodeoxyfutalosine synthase: C5F49_05220.
3. 6-Amino-6-deoxyfutalosine => Dehypoxanthine futalosine. Reaction R10668. No gene is listed for this step.
4. Dehypoxanthine futalosine => Cyclic dehypoxanthine futalosine. Dehypoxanthine futalosine + S-Adenosyl-L-methionine <=> Cyclic dehypoxanthine futalosine + 5'-Deoxyadenosine + L-Methionine (R08588, EC 1.21.98.1). Catalysed by cyclic dehypoxanthinyl futalosine synthase: mqnC (C5F49_03030).
5. Cyclic dehypoxanthine futalosine => 1,4-Dihydroxy-6-naphthoate. Cyclic dehypoxanthine futalosine <=> 1,4-Dihydroxy-6-naphthoate + Glycerone (R08589, EC 4.1.99.29). Catalysed by 5,8-dihydroxy-2-naphthoate synthase: C5F49_01970, C5F49_05195.

Further reactions
  L-Glutamate => L-Glutamyl-tRNA(Glu). tRNA(Glu) + L-Glutamate + ATP <=> L-Glutamyl-tRNA(Glu) + Diphosphate + AMP (R05578, EC 6.1.1.17). Catalysed by glutamyl-tRNA synthetase: C5F49_01660.
  3-Ketoglutaryl-[acp] methyl ester => 3-Hydroxyglutaryl-[acp] methyl ester. 3-Ketoglutaryl-[acp] methyl ester + NADPH + H+ <=> 3-Hydroxyglutaryl-[acp] methyl ester + NADP+ (R10116, EC 1.1.1.100). Catalysed by 3-oxoacyl-[acyl-carrier protein] reductase: C5F49_00810.
  3-Ketopimeloyl-[acp] methyl ester => 3-Hydroxypimeloyl-[acp] methyl ester. 3-Ketopimeloyl-[acp] methyl ester + NADPH + H+ <=> 3-Hydroxypimeloyl-[acp] methyl ester + NADP+ (R10120, EC 1.1.1.100). Catalysed by 3-oxoacyl-[acyl-carrier protein] reductase: C5F49_00810.
  1,4-Dihydroxy-2-naphthoate + all-trans-Polyprenyl diphosphate => Demethylmenaquinol. all-trans-Polyprenyl diphosphate + 1,4-Dihydroxy-2-naphthoate <=> Demethylmenaquinol + Diphosphate + CO2 (R10757, EC 2.5.1.74). Catalysed by 1,4-dihydroxy-2-naphthoate polyprenyltransferase: C5F49_03935.
  Demethylmenaquinol => Menaquinol. Demethylmenaquinol + S-Adenosyl-L-methionine <=> Menaquinol + S-Adenosyl-L-homocysteine (R09736, EC 2.1.1.163). Catalysed by demethylmenaquinone methyltransferase / 2-methoxy-6-polyprenyl-1,4-benzoquinol methylase: C5F49_07060.
  4-Hydroxy-3-polyprenylbenzoate => 2-Polyprenylphenol. 2-Polyprenylphenol + CO2 <=> 4-Hydroxy-3-polyprenylbenzoate (R04985, EC 4.1.1.98). Catalysed by 4-hydroxy-3-polyprenylbenzoate decarboxylase: C5F49_03035; flavin prenyltransferase: C5F49_04980.
  2-Methoxy-6-all-trans-polyprenyl-1,4-benzoquinol => 5-Methoxy-2-methyl-3-(all-trans-polyprenyl)benzene-1,4-diol. S-Adenosyl-L-methionine + 2-Methoxy-6-all-trans-polyprenyl-1,4-benzoquinol <=> S-Adenosyl-L-homocysteine + 5-Methoxy-2-methyl-3-(all-trans-polyprenyl)benzene-1,4-diol (R09737, EC 2.1.1.201). Catalysed by demethylmenaquinone methyltransferase / 2-methoxy-6-polyprenyl-1,4-benzoquinol methylase: C5F49_07060.
  D-Mannose 1-phosphate => GDP-mannose. GTP + D-Mannose 1-phosphate <=> Diphosphate + GDP-mannose (R00885, EC 2.7.7.13). Catalysed by mannose-1-phosphate guanylyltransferase: C5F49_02300, C5F49_02955.
  6-(Hydroxymethyl)-7,8-dihydropterin => Dihydropteroate. 6-(Hydroxymethyl)-7,8-dihydropterin + 4-Aminobenzoate <=> Dihydropteroate + H2O (R03066, EC 2.5.1.15). Catalysed by dihydropteroate synthase: folP (C5F49_08115).
  6-Hydroxymethyl-7,8-dihydropterin diphosphate => Dihydropteroate. 6-Hydroxymethyl-7,8-dihydropterin diphosphate + 4-Aminobenzoate <=> Diphosphate + Dihydropteroate (R03067, EC 2.5.1.15). Catalysed by dihydropteroate synthase: folP.
  L-Valine <=> 3-Methyl-2-oxobutanoic acid. L-Valine + 2-Oxoglutarate <=> 3-Methyl-2-oxobutanoic acid + L-Glutamate (R01214, EC 2.6.1.42). Catalysed by branched-chain amino acid aminotransferase: C5F49_00930, C5F49_01310.
  8-Amino-7-(carboxyamino)nonanoate => Dethiobiotin. 8-Amino-7-(carboxyamino)nonanoate + ATP <=> Dethiobiotin + ADP + Orthophosphate (R12934, EC 6.3.3.3). Catalysed by dethiobiotin synthetase: bioD.
  Siroheme => 12,18-Didecarboxysiroheme. Siroheme <=> 12,18-Didecarboxysiroheme + 2 CO2 (R12000, EC 4.1.1.111). Catalysed by siroheme decarboxylase: C5F49_02780.
  D-Ribose 5-phosphate + D-Glyceraldehyde 3-phosphate + L-Glutamine => Pyridoxal phosphate. D-Ribose 5-phosphate + D-Glyceraldehyde 3-phosphate + L-Glutamine <=> Pyridoxal phosphate + L-Glutamate + 3 H2O + Orthophosphate (R10089, EC 4.3.3.6). Catalysed by pyridoxal 5'-phosphate synthase pdxS subunit: C5F49_07615; pyridoxal 5'-phosphate synthase pdxT subunit: pdxT (C5F49_07610).
  Heme => Heme O. Heme + H2O + trans,trans-Farnesyl diphosphate <=> Heme O + Diphosphate (R07411, EC 2.5.1.141). Catalysed by heme o synthase: C5F49_06665, cyoE (C5F49_08210).
  GTP => 7,8-Dihydroneopterin 3'-triphosphate. GTP + H2O <=> 7,8-Dihydroneopterin 3'-triphosphate + Formate (R00424, EC 3.5.4.16). Catalysed by GTP cyclohydrolase IA: folE (C5F49_00185).
  7,8-Dihydroneopterin 3'-triphosphate => 6-Pyruvoyltetrahydropterin. 7,8-Dihydroneopterin 3'-triphosphate <=> 6-Pyruvoyltetrahydropterin + Triphosphate (R04286, EC 4.2.3.12). Catalysed by 6-pyruvoyltetrahydropterin/6-carboxytetrahydropterin synthase: C5F49_07590.
  4-Methyl-5-(2-phosphooxyethyl)thiazole + 4-Amino-5-hydroxymethyl-2-methylpyrimidine diphosphate => Thiamin monophosphate. 4-Amino-5-hydroxymethyl-2-methylpyrimidine diphosphate + 4-Methyl-5-(2-phosphooxyethyl)thiazole <=> Diphosphate + Thiamin monophosphate (R03223, EC 2.5.1.3). Catalysed by hydroxymethylpyrimidine kinase / phosphomethylpyrimidine kinase / thiamine-phosphate diphosphorylase: thiD.
  NAD+ => NADP+. ATP + NAD+ <=> ADP + NADP+ (R00104, EC 2.7.1.23). Catalysed by NAD+ kinase: C5F49_02370, C5F49_04045.
  4-Amino-5-hydroxymethyl-2-methylpyrimidine => 4-Amino-2-methyl-5-(phosphooxymethyl)pyrimidine. ATP + 4-Amino-5-hydroxymethyl-2-methylpyrimidine <=> ADP + 4-Amino-2-methyl-5-(phosphooxymethyl)pyrimidine (R03471, EC 2.7.1.49). Catalysed by hydroxymethylpyrimidine kinase / phosphomethylpyrimidine kinase / thiamine-phosphate diphosphorylase: thiD.
  L-Methionine => S-Adenosyl-L-methionine. Orthophosphate + Diphosphate + S-Adenosyl-L-methionine <=> ATP + L-Methionine + H2O (R00177, EC 2.5.1.6). Catalysed by S-adenosylmethionine synthetase: C5F49_00510.
  Cob(I)alamin => Cobamide coenzyme. ATP + Cob(I)alamin <=> Triphosphate + Cobamide coenzyme (R01492, EC 2.5.1.17). Catalysed by cob(I)alamin adenosyltransferase: C5F49_04480; cob(I)alamin adenosyltransferase: cobO.
  L-Cysteine => [Enzyme]-S-sulfanylcysteine. [Enzyme]-cysteine + L-Cysteine <=> [Enzyme]-S-sulfanylcysteine + L-Alanine (R07460, EC 2.8.1.7). Catalysed by cysteine desulfurase: C5F49_01805.
  Reduced FMN => Dimethylbenzimidazole. Reduced FMN + Oxygen <=> Dimethylbenzimidazole + D-Erythrose 4-phosphate + H2O (R09083, EC 1.13.11.79). Catalysed by 5,6-dimethylbenzimidazole synthase: bluB (C5F49_08805).

Modules complete in this genome
  Adenine ribonucleotide biosynthesis, IMP => ADP,ATP (M00049)
  Pyrimidine ribonucleotide biosynthesis, UMP => UDP/UTP,CDP/CTP (M00052)
  F420 biosynthesis, archaea (M00378)
  Pyridoxal phosphate biosynthesis, R5P + glyceraldehyde-3P + glutamine => pyridoxal-P (M00916)
  Thiamine biosynthesis, archaea, AIR (+ NAD+) => TMP/TPP (M00896)
